Cardiolipin Biosynthesis CL(a-15:0/18:2(9Z,11Z)/19:0/a-25:0) (SMP0323812)

Organism: Mus musculus
Category: Metabolite Pathway / Metabolic

Summary:
Cardiolipin (CL) is an important component of the inner mitochondrial membrane where it constitutes about 20% of the total lipid composition. It is essential for the optimal function of numerous enzymes that are involved in mitochondrial energy metabolism (Wikipedia). Cardiolipin biosynthesis occurs mainly in the mitochondria, but there also exists an alternative synthesis route for CDP-diacylglycerol that takes place in the endoplasmic reticulum. This second route may supplement this pathway. All membrane-localized enzymes are coloured dark green in the image. First, dihydroxyacetone phosphate (or glycerone phosphate) from glycolysis is used by the cytosolic enzyme glycerol-3-phosphate dehydrogenase [NAD(+)] to synthesize sn-glycerol 3-phosphate. Second, the mitochondrial outer membrane enzyme glycerol-3-phosphate acyltransferase esterifies an acyl-group to the sn-1 position of sn-glycerol 3-phosphate to form 1-acyl-sn-glycerol 3-phosphate (lysophosphatidic acid or LPA). Third, the enzyme 1-acyl-sn-glycerol-3-phosphate acyltransferase converts LPA into phosphatidic acid (PA or 1,2-diacyl-sn-glycerol 3-phosphate) by esterifying an acyl-group to the sn-2 position of the glycerol backbone. PA is then transferred to the inner mitochondrial membrane to continue cardiolipin synthesis. Fourth, magnesium-dependent phosphatidate cytidylyltransferase catalyzes the conversion of PA into CDP-diacylglycerol. Fifth, CDP-diacylglycerol--glycerol-3-phosphate 3-phosphatidyltransferase synthesizes phosphatidylglycerophosphate (PGP). Sixth, phosphatidylglycerophosphatase and protein-tyrosine phosphatase dephosphorylates PGP to form phosphatidylglycerol (PG). Last, cardiolipin synthase catalyzes the synthesis of cardiolipin by transferring a phosphatidyl group from a second CDP-diacylglycerol to PG. It requires a divalent metal cation cofactor.

References:
PMID 3027100, PMID 3755721, PMID 3015943, PMID 1721057, PMID 16682971, PMID 16141072